AGORA2 Escherichia coli 8 0416: O-glycan degradation
Organism: Escherichia coli 8 0416
5 reactions and 3 genes.

reaction | equation | compartment | EC | gene rule | PMID
GD1b synthase | CMP-N-acetyl-beta-neuraminate(2-) + ganglioside GM1 <-> CMP + GD1b + H+ | cytosol | - | BF06_RS23030 or WP_000347215.1 | -
GD2 synthase | N-Acetyl-D-galactosaminyl-1,4-beta-N-acetylneuraminyl-2,3-alpha-D- galactosyl-1,4-beta-D-glucosylceramide + CMP-N-acetyl-beta-neuraminate(2-) <-> CMP + GD2 + H+ | cytosol | - | BF06_RS23030 or WP_000347215.1 | -
GQ1 synthase | CMP-N-acetyl-beta-neuraminate(2-) + GT1a <-> CMP + GQ1 + H+ | cytosol | - | WP_000347215.1 or BF06_RS23030 | -
GT1b synthase | CMP-N-acetyl-beta-neuraminate(2-) + N-acetylneuraminosyl-D-galactosyl-N-acetyl-D-galactosaminyl-(N-acetylneuraminosyl)-D-galactosyl-D-glucosylceramide dianion <-> CMP + GT1b + H+ | cytosol | - | WP_000347215.1 or BF06_RS23030 | -
Sialidase, Cytosol (Neu2) | GT1b + H2O -> N-acetylneuraminate + GD1b | cytosol | - | WP_000871478.1 | -

Genes: BF06_RS23030, WP_000347215.1, WP_000871478.1